A KEGG organism pathway
Organism: Shigella flexneri 2002017 (serotype Fxv) (Prokaryotes > Bacteria > Enterobacteria > Shigella)
Genes are placed on KEGG's reference pathway by orthology. The organism may not use every step.

Reactions
* 3-Chloro-2-methyldienelactone => 3-Chloro-2-methylmaleylacetate. 3-Chloro-2-methyldienelactone + H2O <=> 3-Chloro-2-methylmaleylacetate (R09220, EC 3.1.1.45). Catalysed by carboxymethylenebutenolidase: ysgA (SFxv_4260).
* 2-Chloro-5-methyl-cis-dienelactone => 2-Chloro-5-methylmaleylacetate. 2-Chloro-5-methyl-cis-dienelactone + H2O <=> 2-Chloro-5-methylmaleylacetate (R09222, EC 3.1.1.45). Catalysed by carboxymethylenebutenolidase: ysgA.

The pathway described above: Toluene degradation - Shigella flexneri 2002017 (serotype Fxv)
KEGG pathway sfe00623
Class: Metabolism > Xenobiotics biodegradation and metabolism
